panAcidaminococcus (opencobra/cobratoolbox): Pentose phosphate pathway
Organism: an organism or community that the file does not name
11 reactions and 11 genes.

- alpha-D-Ribose 1-phosphate <-> alpha-D-Ribose 5-phosphate in the cytosol. Phosphopentomutase (EC 5.4.2, 5.4.2.2, 5.4.2.7), encoded by g.2555.peg.1452.
- ATP + alpha-D-Ribose 5-phosphate <-> AMP + H+ + 5-Phospho-alpha-D-ribose 1-diphosphate in the cytosol. Phosphoribosylpyrophosphate Synthetase (EC 2.7.6.1), encoded by g.2555.peg.998.
- alpha-D-Ribose 5-phosphate <-> D-ribulose 5-phosphate(2-) in the cytosol. Ribose-5-Phosphate Isomerase (EC 5.3.1.6), encoded by 591001.3.peg.450 or 591001.3.peg.451.
- D-ribulose 5-phosphate(2-) <-> D-xylulose 5-phosphate(2-) in the cytosol. Ribulose 5-Phosphate 3-Epimerase (EC 5.1.3.1), encoded by g.2555.peg.1625 or g.2555.peg.1073.
- alpha-D-Ribose 5-phosphate + D-xylulose 5-phosphate(2-) <-> Glyceraldehyde 3-phosphate + Sedoheptulose 7-phosphate in the cytosol. Transketolase (EC 2.2.1.1), encoded by 591001.3.peg.489.
- Glyceraldehyde 3-phosphate + Sedoheptulose 7-phosphate <-> D-Erythrose 4-phosphate + D-Fructose 6-phosphate in the cytosol. Transaldolase (EC 2.2.1.2), encoded by 591001.3.peg.1376.
- Sedoheptulose 1,7-bisphosphate <-> Dihydroxyacetone phosphate + D-Erythrose 4-phosphate in the cytosol. Sedoheptulose 1,7-bisphosphate D-glyceraldehyde-3-phosphate-lyase (EC 4.1.2, 4.1.2.13), encoded by g.2555.peg.482.
- D-Erythrose 4-phosphate + D-xylulose 5-phosphate(2-) <-> D-Fructose 6-phosphate + Glyceraldehyde 3-phosphate in the cytosol. Transketolase (EC 2.2.1.1), encoded by 591001.3.peg.489.
- ATP + Sedoheptulose 7-phosphate -> ADP + H+ + Sedoheptulose 1,7-bisphosphate in the cytosol. ATPSedoheptulose 7-phosphate 1-phosphotransferase (EC 2.7.1, 2.7.1.11), encoded by g.2555.peg.1546.
- ATP + D-ribulose -> ADP + H+ + D-ribulose 5-phosphate(2-) in the cytosol. D-Ribulokinase, encoded by g.2555.peg.1414.
- 2-Deoxy-D-ribose 1-phosphate <-> 2-deoxy-D-ribose 5-phosphate(2-) in the cytosol. 2-Deoxy-D-Ribose 1-Phosphate 1, 5-Phosphomutase Ec:5.4.2.7, encoded by g.2555.peg.1452.